One subsystem of B theta (franciscozorrilla/Chalmers-iGEM2018), a genome-scale metabolic model of an organism or community that the file does not name: 13 reactions.

1. cytochrome oxidase bd (ubiquinol-8: 2 protons) (periplasm)
   2 H+ [c_bth] + 0.5 O2 [c_bth] + Ubiquinol-8 [c_bth] => H2O [c_bth] + 2 H+ [p] + Ubiquinone-8 [c_bth]

2. NADH dehydrogenase (menaquinone-8 0 protons)
   H+ + Menaquinone 8 + NADH => Menaquinol 8 + NAD+  (c_bth)

3. NADH dehydrogenase (ubiquinone-8 3 protons) (periplasm), EC 1.6.5.3
   4 H+ [c_bth] + NADH [c_bth] + Ubiquinone-8 [c_bth] => 3 H+ [p] + NAD+ [c_bth] + Ubiquinol-8 [c_bth]

4. NADH dehydrogenase (menaquinone-8 3 protons) (periplasm), EC 1.6.5.3
   4 H+ [c_bth] + Menaquinone 8 [c_bth] + NADH [c_bth] => 3 H+ [p] + Menaquinol 8 [c_bth] + NAD+ [c_bth]

5. NADH dehydrogenase (demethylmenaquinone-8 3 protons) (periplasm), EC 1.6.5.3
   2-Demethylmenaquinone 8 [c_bth] + 4 H+ [c_bth] + NADH [c_bth] => 2-Demethylmenaquinol 8 [c_bth] + 3 H+ [p] + NAD+ [c_bth]

6. NADH dehydrogenase (ubiquinone-8 )
   H+ + NADH + Ubiquinone-8 => NAD+ + Ubiquinol-8  (c_bth)

7. NADH dehydrogenase (demethylmenaquinone-8 0 protons)
   2-Demethylmenaquinone 8 + H+ + NADH => 2-Demethylmenaquinol 8 + NAD+  (c_bth)

8. NAD transhydrogenase, EC 1.6.1.1, 1.6.1.2, 1.6.1.3
   NAD+ + NADPH => NADH + NADP+  (c_bth)

9. pyruvate oxidase
   H2O + Pyruvate + Ubiquinone-8 => Acetate + CO2 + Ubiquinol-8  (c_bth)

10. polyphosphate kinase
   ADP + Triphosphate <=> ATP + Diphosphate  (c_bth)

11. polyphosphate kinase
   ADP + Diphosphate <=> ATP + Phosphate  (c_bth)

12. NAD(P) transhydrogenase (periplasm), EC 1.6.1.1
   2 H+ [p] + NADH [c_bth] + NADP+ [c_bth] => 2 H+ [c_bth] + NAD+ [c_bth] + NADPH [c_bth]

13. thioredoxin reductase (NADPH), EC 1.6.4.5, 1.8.1.9
   H+ + NADPH + Oxidized thioredoxin => NADP+ + Reduced thioredoxin  (c_bth)

Subsystem: Oxidative Phosphorylation